One subsystem of GCF_016458805.1 (allons42/eBiota), a genome-scale metabolic model of an organism or community that the file does not name: 7 reactions and 1 gene.
The model file names no subsystems; reactions are grouped by the subsystem or pathway that their identifiers have in BiGG, VMH, KEGG or MetaCyc, so a group may be only a fragment of its pathway.

1. FMN dependent monooxygenase  ethanesulfonate
   O2 + Ethanesulfonate + Flavin mononucleotide reduced -> Acetaldehyde + FMN + H+ + H2O + Sulfite  (cytosol)
   Genes: WP_124825798.1

2. FmnRD dependent monooxygenase  methanesulfonate
   Methanesulfonate + O2 + Flavin mononucleotide reduced -> Formaldehyde + FMN + H+ + H2O + Sulfite  (cytosol)
   Genes: WP_124825798.1

3. FMN dependent monooxygenase  butanesulfonate
   O2 + Butanesulfonate + Flavin mononucleotide reduced -> Butanal + FMN + H+ + H2O + Sulfite  (cytosol)
   Genes: WP_124825798.1

4. FMN dependent monooxygenase  hexanesulfonate
   O2 + Flavin mononucleotide reduced + Hexanesulfonate -> FMN + H+ + H2O + Sulfite + Hexanal  (cytosol)
   Genes: WP_124825798.1

5. FMN dependent monooxygenase  taurine
   O2 + Taurine + Flavin mononucleotide reduced -> FMN + H+ + H2O + Sulfite + Aminoacetaldehyde  (cytosol)
   Genes: WP_124825798.1

6. FMN dependent monooxygenase  sulfoacetate
   O2 + Flavin mononucleotide reduced + Sulfoacetate -> FMN + Glyoxylate + H+ + H2O + Sulfite  (cytosol)
   Genes: WP_124825798.1

7. FMN dependent monooxygenase  isethionate
   O2 + Flavin mononucleotide reduced + Isethionate -> FMN + Glycolaldehyde + H+ + H2O + Sulfite  (cytosol)
   Genes: WP_124825798.1

Subsystem: Phosphate and sulfur